# RNA degradation - Mannheimia haemolytica M42548
KEGG pathway mhx03018
Organism: Mannheimia haemolytica M42548 (Prokaryotes > Bacteria > other Gammaproteobacteria > Mannheimia)
The steps and any description are KEGG's general ones. This genome's genes are matched to them by orthology.
Class: Genetic Information Processing > Folding, sorting and degradation

Genes
  rppH (MHH_c02770): RNA pyrophosphohydrolase RppH [K08311; EC 3.6.1.-]
  rne (MHH_c00610): ribonuclease E [K08300; EC 3.1.26.12]
  rhlB (MHH_c24030): ATP-dependent RNA helicase RhlB [K03732; EC 5.6.2.7]
  eno (MHH_c13380): enolase Eno [K01689; EC 4.2.1.11]
  pnp (MHH_c19660): polyribonucleotide nucleotidyltransferase Pnp [K00962; EC 2.7.7.8]
  rnr (MHH_c00680): ribonuclease R [K12573; EC 3.1.13.1]
  deaD (MHH_c19640): DEAD-box RNA helicase DeaD [K05592; EC 5.6.2.7]
  recQ (MHH_c13620): ATP-dependent DNA helicase RecQ [K03654; EC 5.6.2.4]
  rho (MHH_c26360): transcription termination factor Rho [K03628]
  pfkA (MHH_c25450): 6-phosphofructokinase PfkA [K00850; EC 2.7.1.11]
  dnaK (MHH_c02450): chaperone protein DnaK [K04043]
  groL (MHH_c25120): 60 kDa chaperonin GroL [K04077; EC 5.6.1.7]
  hfq (MHH_c02400): HF-I, host factor for RNA phage Q beta replication Hfq [K03666]
  pcnB (MHH_c27610): poly(A) polymerase PcnB [K00970; EC 2.7.7.19]
